SRR9219969.asm1 (Gibbons-Lab/2021_microbiome_course_data): Aromatic Compounds Degradation, Toluene Pathway
Organism: an organism or community that the file does not name
10 reactions and 1 gene.
The model file names no subsystems; reactions are grouped by the subsystem or pathway that their identifiers have in BiGG, VMH, KEGG or MetaCyc, so a group may be only a fragment of its pathway.

1. Toluene monooxygenase  pWW0, EC 1.14.13.-
   H+ + NADH + O2 + P-methyltoluene → 4-methylbenzyl alcohol + H2O + NAD+  (cytosol)
   KEGG R05288; MetaNetX MNXR103354

2. Benzyl alcohol dehydrogenase, EC 1.1.1.21, 1.1.1.90
   4-methylbenzyl alcohol + NAD+ → P-methylbenzaldehyde + H+ + NADH  (cytosol)
   KEGG R05282; MetaNetX MNXR95030

3. Benzaldehyde dehydrogenase, EC 1.2.1.28, 1.2.1.3, 1.2.1.7
   P-methylbenzaldehyde + H2O + NAD+ → 2 H+ + NADH + P-toluate  (cytosol)
   MetaNetX MNXR95031

4. Benzoate 1 2 dioxygenase, EC 1.14.12.-, 1.14.12.10
   H+ + NADH + O2 + P-toluate → Cis-1,2-Dihydroxy-4-methylcyclohexa-3,5-diene-1-carboxylate + NAD+  (cytosol)
   KEGG R05290; MetaNetX MNXR103333

5. 1 2 dihydrodihydroxybenzoate dehydrogenase, EC 1.3.1.67
   Cis-1,2-Dihydroxy-4-methylcyclohexa-3,5-diene-1-carboxylate + NAD+ → 4-Methylcatechol + CO2 + NADH  (cytosol)
   Rhea 24228, 24229; KEGG R05292; MetaNetX MNXR97355

6. Catechol 2 3 dioxygenase, EC 1.13.11.2
   4-Methylcatechol + O2 → H+ + 2-Hydroxy-5-methyl-cis,cis-muconic semialdehyde  (cytosol)
   KEGG R05295; MetaNetX MNXR95032

7. 2 hydroxymuconic semi aldehyde  p xylene, EC 3.7.1.9
   H2O + 2-Hydroxy-5-methyl-cis,cis-muconic semialdehyde → 2-Hydroxy-cis-hex-2,4-dienoate + Formate + H+  (cytosol)
   KEGG R05865; MetaNetX MNXR138520

8. 2 oxopent 4 enoate hydratase p xylene, EC 4.2.1.132, 4.2.1.80
   2-Hydroxy-cis-hex-2,4-dienoate + H2O → 4-Hydroxy-2-oxohexanoic acid  (cytosol)
   KEGG R05864; MetaNetX MNXR138673

9. 4-hydroxy-2-oxopentanoate aldolase(p-xylene), EC 4.1.2.n4, 4.1.3.39, 4.1.3.43
   4-Hydroxy-2-oxohexanoic acid → Propanal + Pyruvate  (cytosol)
   Genes: k141_36_16
   KEGG R05298; MetaNetX MNXR100680

10. Toluene monooxygenase  pWW0, EC 1.14.13, 1.14.13.
   H+ + NADH + O2 + Toluene → Benzyl alcohol + H2O + NAD+  (cytosol)
   MetaNetX MNXR105230